AGORA2 Escherichia coli E482: Ascorbate and aldarate metabolism
Organism: Escherichia coli E482
6 reactions and 9 genes.

1. L-ascorbate 6-phosphate lactonase (ASCBPL), EC 3.1.1.-
   L-ascorbate-6-phosphate + H2O → 3-keto-L-gulonate-6-phosphate + H+  (cytosol)
   Genes: ERDG_RS06040
   MetaNetX MNXR68413

2. galactarate dehydratase (GALCTD), EC 4.2.1.42
   D-Galactarate → 5-Dehydro-4-deoxy-D-glucarate + H2O  (cytosol)
   Genes: (WP_001273753.1 or ERDG_RS14405) or (WP_001226601.1 or ERDG_RS00675 or ERDG_RS09105)
   MetaNetX MNXR2498

3. 5-dehydro-4-deoxyglucarate aldolase (GLCRAL), EC 4.1.2.20
   5-Dehydro-4-deoxy-D-glucarate → 2-Hydroxy-3-oxopropanoate + Pyruvate  (cytosol)
   Genes: ERDG_RS14395
   MetaNetX MNXR2674

4. 2-dehydro-3-deoxyglucarate aldolase (EC 4.1.2.20) (2DH3DGLCA)
   2-Hydroxy-3-oxopropanoate + Pyruvate ⇌ 2-Dehydro-3-deoxy-D-glucarate  (cytosol)
   Genes: ERDG_RS14395
   MetaNetX MNXR6097

5. glucarate dehydratase (GLCRD), EC 4.2.1.40
   D-glucarate(2-) → 5-Dehydro-4-deoxy-D-glucarate + H2O  (cytosol)
   Genes: ERDG_RS12720 or WP_000098255.1
   MetaNetX MNXR2675

6. D-glucarate hydro-lyase (GLCRHL), EC 4.2.1.40
   D-glucarate(2-) → 2-Dehydro-3-deoxy-D-glucarate + H2O  (cytosol)
   Genes: WP_000098255.1 or ERDG_RS12720
   MetaNetX MNXR17798

Genes: ERDG_RS14395, ERDG_RS06040, WP_001273753.1, ERDG_RS14405, WP_001226601.1, ERDG_RS00675, ERDG_RS09105, ERDG_RS12720, WP_000098255.1